A KEGG organism pathway
Organism: Chlamydia trachomatis E/SotonE4 (Prokaryotes > Bacteria > Chlamydiota > Chlamydia)
Projected from a reference pathway through KEGG orthologs, so not all of it need apply to this organism.

Genes:
* SOTONE4_00814: bifunctional D-alanyl-alanine synthetase A/UDP-N-acetylmuramate--L-alanine ligase [K01921; EC 6.3.2.4]
* SOTONE4_00808: putative bifunctional UDP-N-acetylmuramoylalanyl-D-glutamate--2,6-diaminopimelate ligase/UDP-N-acetylmuramoyl-tripeptide:D-alanyl-D-alanine ligase [K01929; EC 6.3.2.10]
* SOTONE4_00809: phospho-N-acetylmuramoyl-pentapeptide-transferase [K01000; EC 2.7.8.13]
* SOTONE4_00813: undecaprenyldiphospho-muramoylpentapeptide beta-N-acetylglucosaminyltransferase [K02563; EC 2.4.1.227]

Name of this pathway: Vancomycin resistance - Chlamydia trachomatis E/SotonE4
KEGG pathway ctre01502
Class: Human Diseases > Drug resistance: antimicrobial

Vancomycin (VCM) is a glycopeptide antibiotic agent that inhibits the synthesis of peptidolgycan in the production of bacterial cell walls. It is active in most Gram-positive bacteria and acts by binding to the D-Ala-D-Ala C-terminus of pentapeptide, thus blocking the addition of subunits to the peptidoglycan backbone. The resistance to VCM was first described among enterococci in the late 1980s in Europe. Subsequently, vancomycin-resistant enteococci (VRE) have been observed in many countries. The genes encoding resistance are carried on plasmids that can tranfer themselves from cell to cell and on tranponsons that can jump from plamids to the chromosome. Up to now, at least six resistance operon types are characterized, namely VanA, VanB, VanC, VanD, VanE and VanG. The VanA and VanB operons are detected on plasmids or in the chromosome, whereas the rest are found in the chromosome. In addition, Streptomyces, which is non-pathogenic, non-glycopeptide-producing actinomycete, also shows high-level resistance to VCM. In Streptomyces, novel genes (vanK and vanJ) are characterized with no counterparts found in the resistance clusters of pathogenic bacteria. The expression of vancomycin resistance pathway is induced by the VanS-VanR two component system, and D-Ala-D-Lac or D-Ala-D-Ser dipsipeptides are formed in place of D-Ala-D-Ala dipeptide. Thus, VCM cannot bind to pentadepsipeptide[D-Lac] or pentadepsipeptide[D-Ser]. The D-Ala-D-Lac variation shows high levels of resistance to VCM, especially in VanA type, wheras the D-Ala-D-Ser variation shows low levels of resistance. The modified pepidoglycan can interact with cross-linking enzymes (PBPs), thus cell wall is successfully formed.
